SRR9205781.asm1 (Gibbons-Lab/2021_microbiome_course_data): Heavy Metal Tolerance
Organism: an organism or community that the file does not name
4 reactions and 4 genes.
The model file names no subsystems; reactions are grouped by the subsystem or pathway that their identifiers have in BiGG, VMH, KEGG or MetaCyc, so a group may be only a fragment of its pathway.

- Cadmium [cytosol] + H+ [periplasm] => Cadmium [extracellular space] + H+ [cytosol]. Cadmium  Cd2  transport out via proton antiport  cytosolexternal, encoded by k141_106_128 and k141_116_13 and k141_32_16.
- Cadmium [periplasm] + H+ [periplasm] => Cadmium [extracellular space] + H+ [cytosol]. Cadmium  Cd2  transport out via proton antiport  periplasmexternal, encoded by k141_106_128 and k141_116_13 and k141_32_16.
- H+ [periplasm] + Zinc [cytosol] => H+ [cytosol] + Zinc [extracellular space]. Zinc  Zn2  transport out via proton antiport  cytosolexternal, encoded by (k141_106_128 and k141_106_129 and k141_32_16) or (k141_106_128 and k141_116_13 and k141_32_16).
- H+ [periplasm] + Zinc [periplasm] => H+ [cytosol] + Zinc [extracellular space]. Zinc  Zn2  transport out via proton antiport  periplasmexternal, encoded by (k141_106_128 and k141_106_129 and k141_32_16) or (k141_106_128 and k141_116_13 and k141_32_16).

Genes: k141_106_128, k141_116_13, k141_32_16, k141_106_129